One subsystem of MCF7model_modified (SysBioChalmers/EnzymeConstrained_humanModels), a genome-scale metabolic model of Homo sapiens: 4 reactions and 3 genes.

1. HMR_3866
   3-sulfinylpyruvic acid + H2O => pyruvate + sulfite  (mitochondria)

2. Histamine N-Methyltransferase, EC 2.1.1.8
   SAM + THF => 5-methyl-THF + SAH  (cytosol)
   Genes: HNMT

3. HMR_4084, EC 3.1.3.7
   H2O + PAP => AMP + Pi  (cytosol)
   Genes: BPNT2 or BPNT1

4. HMR_4187, EC 3.1.3.7
   H2O + PAPS => adenylyl sulfate + Pi  (cytosol)
   Genes: BPNT2 or BPNT1

Genes: HNMT, BPNT2, BPNT1

Subsystem: Sulfur metabolism